One subsystem of SRR9220660.asm1 (Gibbons-Lab/2021_microbiome_course_data), a genome-scale metabolic model of an organism or community that the file does not name: 18 reactions and 11 genes.
The model file names no subsystems; reactions are grouped by the subsystem or pathway that their identifiers have in BiGG, VMH, KEGG or MetaCyc, so a group may be only a fragment of its pathway.

1. Ampicilin  transport out via proton antiport TtgABC system  cytoplasmexternal
   Ampicillin [cytosol] + H+ [periplasm] => Ampicillin [extracellular space] + H+ [cytosol]
   Genes: (k141_391_50 and k141_391_51 and k141_907_12) or (k141_670_177 and k141_670_178 and k141_670_179)

2. Ampicilin  transport out via proton antiport TtgABC system  periplasmexternal
   Ampicillin [periplasm] + H+ [periplasm] => Ampicillin [extracellular space] + H+ [cytosol]
   Genes: (k141_391_50 and k141_391_51 and k141_907_12) or (k141_670_177 and k141_670_178 and k141_670_179)

3. Chloramphenicol extrusion
   Chloramphenicol [cytosol] + H+ [periplasm] => Chloramphenicol [extracellular space] + H+ [cytosol]
   Genes: (k141_391_50 and k141_391_51 and k141_907_12) or (k141_670_177 and k141_670_178 and k141_670_179)

4. Chloramphenicol extrusion via ABC system
   ATP [cytosol] + Chloramphenicol [cytosol] + H2O [cytosol] => ADP [cytosol] + Chloramphenicol [extracellular space] + H+ [cytosol] + Phosphate [cytosol]
   Genes: k141_761_274

5. Formaldehyde extrusion pump
   Formaldehyde [cytosol] + H+ [periplasm] => Formaldehyde [extracellular space] + H+ [cytosol]
   Genes: k141_250_6 and k141_670_243

6. Formaldehyde extrusion  pp
   Formaldehyde [cytosol] + H+ [periplasm] => Formaldehyde [periplasm] + H+ [cytosol]
   Genes: k141_1074_120

7. Indole transport out via proton antiport  cytosolexternal
   H+ [periplasm] + Indole [cytosol] => H+ [cytosol] + Indole [extracellular space]
   Genes: (k141_391_50 and k141_391_51 and k141_907_12) or (k141_670_177 and k141_670_178 and k141_670_179)

8. Indole transport out via proton antiport  periplasmexternal
   H+ [periplasm] + Indole [periplasm] => H+ [cytosol] + Indole [extracellular space]
   Genes: (k141_391_50 and k141_391_51 and k141_907_12) or (k141_670_177 and k141_670_178 and k141_670_179)

9. M xylene  transport out via proton antiport  cytosolexternal
   H+ [periplasm] + M-Xylene [cytosol] => H+ [cytosol] + M-Xylene [extracellular space]
   Genes: (k141_391_50 and k141_391_51 and k141_907_12) or (k141_670_177 and k141_670_178 and k141_670_179)

10. M xylene transport out via proton antiport  periplasmexternal
   H+ [periplasm] + M-Xylene [periplasm] => H+ [cytosol] + M-Xylene [extracellular space]
   Genes: (k141_391_50 and k141_391_51 and k141_907_12) or (k141_670_177 and k141_670_178 and k141_670_179)

11. Phenylethanol extrusiont via ABC system
   ATP [cytosol] + H2O [cytosol] + Phenylethyl alcohol [cytosol] => ADP [cytosol] + H+ [cytosol] + Phenylethyl alcohol [extracellular space] + Phosphate [cytosol]
   Genes: k141_761_274

12. P xylene  transport out via proton antiport  cytosolexternal
   H+ [periplasm] + P-methyltoluene [cytosol] => H+ [cytosol] + P-methyltoluene [extracellular space]
   Genes: (k141_391_50 and k141_391_51 and k141_907_12) or (k141_670_177 and k141_670_178 and k141_670_179)

13. P xylene transport out via proton antiport  periplasmexternal
   H+ [periplasm] + P-methyltoluene [periplasm] => H+ [cytosol] + P-methyltoluene [extracellular space]
   Genes: (k141_391_50 and k141_391_51 and k141_907_12) or (k141_670_177 and k141_670_178 and k141_670_179)

14. Toluene  transport out via proton antiport  cytosolexternal
   H+ [periplasm] + Toluene [cytosol] => H+ [cytosol] + Toluene [extracellular space]
   Genes: (k141_391_50 and k141_391_51 and k141_907_12) or (k141_670_177 and k141_670_178 and k141_670_179)

15. Toluene  transport out via proton antiport  cytosolperiplasm
   H+ [periplasm] + Toluene [cytosol] => H+ [cytosol] + Toluene [periplasm]
   Genes: k141_518_10

16. Toluene transport out via proton antiport  periplasmexternal
   H+ [periplasm] + Toluene [periplasm] => H+ [cytosol] + Toluene [extracellular space]
   Genes: (k141_391_50 and k141_391_51 and k141_907_12) or (k141_670_177 and k141_670_178 and k141_670_179)

17. Tetracycline transport via TtgABC  system
   H+ [periplasm] + Tetracycline [cytosol] => H+ [cytosol] + Tetracycline [extracellular space]
   Genes: (k141_391_50 and k141_391_51 and k141_907_12) or (k141_670_177 and k141_670_178 and k141_670_179)

18. Tetracycline Efflux  MSF
   H+ [periplasm] + Tetracycline [cytosol] => H+ [cytosol] + Tetracycline [periplasm]
   Genes: k141_518_10

Subsystem: Transport, solvent extrusion